One subsystem of Lactococcus lactis subsp. lactis Il1403 SEED model (ModelSEED/ProjectNotebooks), a genome-scale metabolic model of Lactococcus lactis subsp. lactis Il1403: 6 reactions and 4 genes.

- Phosphate + H+ + Deoxyadenosine <-> Adenine + deoxyribose-1-phosphate in the cytosol. Deoxyadenosine:orthophosphate ribosyltransferase (EC 2.4.2.1), encoded by peg.953.
- deoxyribose-1-phosphate <-> deoxyribose-5-phosphate in the cytosol. 2-Deoxy-D-ribose 1-phosphate 1,5-phosphomutase (EC 5.4.2.7), encoded by peg.951.
- deoxyribose-5-phosphate <-> Acetaldehyde + Glyceraldehyde3-phosphate in the cytosol. 2-Deoxy-D-ribose-5-phosphate acetaldehyde-lyase (EC 4.1.2.4), encoded by peg.1481.
- ADP + deoxyribose-5-phosphate <-> ATP + Thyminose in the cytosol. Deoxyribokinase (EC 2.7.1.15), encoded by peg.1681.
- Phosphate + H+ + Deoxyguanosine <-> Guanine + deoxyribose-1-phosphate in the cytosol. Deoxyguanosine:orthophosphate ribosyltransferase (EC 2.4.2.1), encoded by peg.953.
- Ribose 1-phosphate <-> ribose-5-phosphate in the cytosol. D-Ribose 1,5-phosphomutase (EC 5.4.2.2), encoded by peg.951.

Subsystem: Deoxyribose and Deoxynucleoside Catabolism